Glyoxylate and dicarboxylate metabolism in Escherichia coli 2867750
Subsystem of AGORA2 Escherichia coli 2867750, a genome-scale metabolic model of Escherichia coli 2867750, version 2.01. It holds 21 reactions and 43 genes.

reaction | equation | compartment | EC | gene rule | PMID
2H3OGL: 2-Hydroxy-3-oxoadipate glyoxylate-lyase (carboxylating) | 2-Hydroxy-3-oxoadipate + Carbon dioxide ⇌ 2-Oxoglutarate + glyoxylate + proton | cytosol | - | EC2867750_RS13270 | -
GLXCL: glyoxalate carboligase | 2 glyoxylate + proton → 2-Hydroxy-3-oxopropanoate + Carbon dioxide | cytosol | 4.1.1.47 | WP_001096881.1 or EC2867750_RS02615 | -
HPYRI: hydroxypyruvate isomerase | 3-hydroxypyruvate ⇌ 2-Hydroxy-3-oxopropanoate | cytosol | 5.3.1.22 | EC2867750_RS16105 or EC2867750_RS02620 or WP_000943556.1 | -
TRSAR: tartronate semialdehyde reductase irreversible | 2-Hydroxy-3-oxopropanoate + proton + Nicotinamide adenine dinucleotide - reduced → D-glycerate + Nicotinamide adenine dinucleotide | cytosol | - | (WP_001303675.1 or WP_000765839.1 or EC2867750_RS18545 or EC2867750_RS02625) or (EC2867750_RS02625 or EC2867750_RS18545 or WP_000765839.1 or WP_001303675.1) | -
GLYCK2: Glycerate Kinase | ATP + D-glycerate → D-Glycerate 2-phosphate + ADP + proton | cytosol | 2.7.1.165, 2.7.1.31 | WP_000789751.1 or EC2867750_RS09645 or EC2867750_RS14315 | -
TRSARry: tartronate semialdehyde reductase, NADP | 2-Hydroxy-3-oxopropanoate + proton + Nicotinamide adenine dinucleotide phosphate - reduced ⇌ D-glycerate + Nicotinamide adenine dinucleotide phosphate | cytosol | 1.1.1.60 | (EC2867750_RS18545 or WP_000765839.1 or WP_001303675.1 or EC2867750_RS02625) or (EC2867750_RS02625 or WP_001303675.1 or WP_000765839.1 or EC2867750_RS18545) | -
GLXO1: Glyoxylate Oxidase | glyoxylate + Water + Nicotinamide adenine dinucleotide → 2 proton + Nicotinamide adenine dinucleotide - reduced + oxalate(2-) | cytosol | - | WP_000153502.1 or WP_000115948.1 or WP_000183978.1 or WP_001075711.1 | -
GLXS: Glyoxylate synthase, reversible | Coenzyme A + proton + L-malate ⇌ Acetyl-CoA + glyoxylate + Water | cytosol | 2.3.3.9 | 1116031.3.1550_45.peg or 1116031.3.4557_44.peg | -
FDH: Formate Dehydrogenase | Formate + Nicotinamide adenine dinucleotide → Carbon dioxide + Nicotinamide adenine dinucleotide - reduced | cytosol | 1.2.1.2 | EC2867750_RS08610 or (EC2867750_RS08600 or EC2867750_RS08595) or EC2867750_RS08605 or EC2867750_RS08745 or (EC2867750_RS22610 or EC2867750_RS22605) or EC2867750_RS22595 or EC2867750_RS22600 or EC2867750_RS22615 | -
FORAHL: Formamide hydro-lyase | Formamide ⇌ hydrogen cyanide + Water | cytosol | - | WP_001199390.1 | -
GCALDDr: Glycolaldehyde dehydrogenase | glycolaldehyde + Water + Nicotinamide adenine dinucleotide ⇌ glycolate + 2 proton + Nicotinamide adenine dinucleotide - reduced | cytosol | 1.2.1.21 | EC2867750_RS08375 | -
GLYCTO1: Glycolate oxidase | glycolate + O2 → glyoxylate + Hydrogen peroxide | cytosol | 1.1.3.15 | WP_000026117.1 or (EC2867750_RS07960 and unknown gene) | -
GLYCTO2: Glycolate oxidase | glycolate + Ubiquinone-8 → glyoxylate + Ubiquinol-8 | cytosol | 1.1.3.15 | EC2867750_RS07960 and EC2867750_RS07965 and EC2867750_RS07970 | -
GLYCTO3: Glycolate oxidase | glycolate + Menaquinone 8 → glyoxylate + Menaquinol 8 | cytosol | 1.1.3.15 | EC2867750_RS07960 and EC2867750_RS07970 and EC2867750_RS07965 | -
GLYCTO4: Glycolate oxidase | 2-Demethylmenaquinone 8 + glycolate → 2-Demethylmenaquinol 8 + glyoxylate | cytosol | 1.1.3.15 | EC2867750_RS07970 and EC2867750_RS07965 and EC2867750_RS07960 | -
LCARS: lacaldehyde reductase (S-propane-1,2-diol forming) | proton + (S)-lactaldehyde + Nicotinamide adenine dinucleotide - reduced ⇌ (S)-propane-1,2-diol + Nicotinamide adenine dinucleotide | cytosol | 1.1.1.77 | (WP_000013588.1 or EC2867750_RS16435) or (EC2867750_RS16435 or WP_000013588.1) | -
PGLYCP: Phosphoglycolate Phosphatase | 2-phosphonatoglycolate(3-) + Water → glycolate + hydrogenphosphate | cytosol | 3.1.3.18 | WP_001031729.1 or EC2867750_RS19815 | -
TARCGLYLi: (R,R)-tartrate carboxy-lyase (D-glycerate-forming), irreversible | proton + L-tartrate → Carbon dioxide + D-glycerate | cytosol | - | EC2867750_RS10515 and EC2867750_RS10515 | -
TARTD: L(+)-tartrate dehydratase | L-tartrate → Water + Oxaloacetate | cytosol | 4.2.1.32 | EC2867750_RS07515 or EC2867750_RS07520 | -
TARTRDH: tartrate dehydrogenase | Nicotinamide adenine dinucleotide + L-tartrate ⇌ proton + Nicotinamide adenine dinucleotide - reduced + Oxaloglycolate | cytosol | 1.1.1.93 | (EC2867750_RS10515 and EC2867750_RS10515) or (EC2867750_RS10515 or WP_000978509.1) | -
TARTRDH2: meso-Tartaric acid:NAD+ oxidoreductase | Nicotinamide adenine dinucleotide + meso-Tartrate ⇌ proton + Nicotinamide adenine dinucleotide - reduced + Oxaloglycolate | cytosol | 1.1.1.93 | (EC2867750_RS10515 and EC2867750_RS10515) or (EC2867750_RS10515 or WP_000978509.1) | -